Transport, extracellular in Escherichia sp. 4_1_40B (part 1 of 2)
Subsystem of AGORA 1.03 Escherichia sp. 4_1_40B, a genome-scale metabolic model of Escherichia sp. 4_1_40B. It holds 237 reactions and 233 genes.

1. 2-Hydroxyphenylacetate transport in via proton symport reversible (2HYOXPLACt2r)
   2-Hydroxyphenylacetate [extracellular space] + H+ [extracellular space] ⇌ 2-Hydroxyphenylacetate [cytosol] + H+ [cytosol]

2. 4-Hydroxybenzoate transport via proton symport (4HBZt2)
   4-hydroxybenzoate [extracellular space] + H+ [extracellular space] ⇌ 4-hydroxybenzoate [cytosol] + H+ [cytosol]

3. (4-hydroxyphenyl)acetaldehyde transport in via proton symport reversible (4HOXPACDt2r)
   (4-hydroxyphenyl)acetaldehyde [extracellular space] + H+ [extracellular space] ⇌ (4-hydroxyphenyl)acetaldehyde [cytosol] + H+ [cytosol]

4. Acetoacetate Transport via Proton Symport (ACACt2)
   acetoacetate [extracellular space] + H+ [extracellular space] ⇌ acetoacetate [cytosol] + H+ [cytosol]
   Genes: 457401.3.peg.1657

5. Acetaldehyde Reversible Transport (ACALDt)
   acetaldehyde [extracellular space] ⇌ acetaldehyde [cytosol]

6. N-Acetyl-D-glucosamine transport via PEP:Pyr PTS (ACGApts)
   N-acetyl-D-glucosamine [extracellular space] + Phosphoenolpyruvate [cytosol] → N-acetyl-D-glucosamine 6-phosphate(2-) [cytosol] + pyruvate [cytosol]
   Genes: (457401.3.peg.1479 and 457401.3.peg.1837) or (457401.3.peg.1837 and 457401.3.peg.4445) or (457401.3.peg.1837 and 457401.3.peg.979)

7. Acetate Reversible Transport via Proton Symport (ACt2r)
   acetate [extracellular space] + H+ [extracellular space] ⇌ acetate [cytosol] + H+ [cytosol]

8. Adenosine Transport Cnt3 (ADNCNT3tc)
   Adenosine [extracellular space] + H+ [extracellular space] ⇌ Adenosine [cytosol] + H+ [cytosol]
   Genes: 457401.3.peg.1470 or 457401.3.peg.2571

9. Adenosylcobalamin transport via ABC system (ADOCBLabc)
   Adenosylcobalamin [extracellular space] + ATP [cytosol] + H2O [cytosol] → Adenosylcobalamin [cytosol] + ADP [cytosol] + H+ [cytosol] + phosphate [cytosol]
   Genes: 457401.3.peg.348 and 457401.3.peg.350 and 457401.3.peg.3663

10. 2-oxoglutarate reversible transport via symport (AKGt2r)
   2-Oxoglutarate [extracellular space] + H+ [extracellular space] ⇌ 2-Oxoglutarate [cytosol] + H+ [cytosol]
   Genes: 457401.3.peg.1 or 457401.3.peg.1751

11. L-alanyl-L-aspartate transport via ABC system (ALAASPabc)
   L-alanyl-L-aspartate [extracellular space] + ATP [cytosol] + H2O [cytosol] → ADP [cytosol] + L-alanyl-L-aspartate [cytosol] + H+ [cytosol] + phosphate [cytosol]
   Genes: 457401.3.peg.1688 or 457401.3.peg.1970 or 457401.3.peg.2220 or 457401.3.peg.4149 or 457401.3.peg.552 or (457401.3.peg.801 and 457401.3.peg.802 and 457401.3.peg.803 and 457401.3.peg.805)

12. L-alanyl-L-glutamine transport via ABC system (ALAGLNabc)
   L-alanyl-L-glutamine [extracellular space] + ATP [cytosol] + H2O [cytosol] → ADP [cytosol] + L-alanyl-L-glutamine [cytosol] + H+ [cytosol] + phosphate [cytosol]
   Genes: 457401.3.peg.1688 or 457401.3.peg.1970 or 457401.3.peg.2220 or 457401.3.peg.4149 or 457401.3.peg.552 or (457401.3.peg.801 and 457401.3.peg.802 and 457401.3.peg.803 and 457401.3.peg.805)

13. L-alanyl-L-glutamate transport via ABC system (ALAGLUabc)
   L-alanyl-L-glutamate [extracellular space] + ATP [cytosol] + H2O [cytosol] → ADP [cytosol] + L-alanyl-L-glutamate [cytosol] + H+ [cytosol] + phosphate [cytosol]
   Genes: 457401.3.peg.1688 or 457401.3.peg.1970 or 457401.3.peg.2220 or 457401.3.peg.4149 or 457401.3.peg.552 or (457401.3.peg.801 and 457401.3.peg.802 and 457401.3.peg.803 and 457401.3.peg.805)

14. L-alanylglycine transport via ABC system (ALAGLYabc)
   L-alanylglycine [extracellular space] + ATP [cytosol] + H2O [cytosol] → ADP [cytosol] + L-alanylglycine [cytosol] + H+ [cytosol] + phosphate [cytosol]
   Genes: 457401.3.peg.1688 or 457401.3.peg.1970 or 457401.3.peg.2220 or 457401.3.peg.4149 or 457401.3.peg.552 or (457401.3.peg.801 and 457401.3.peg.802 and 457401.3.peg.803 and 457401.3.peg.805)

15. L-alanyl-L-histidine transport via ABC system (ALAHISabc)
   L-alanyl-L-histidine [extracellular space] + ATP [cytosol] + H2O [cytosol] → ADP [cytosol] + L-alanyl-L-histidine [cytosol] + H+ [cytosol] + phosphate [cytosol]
   Genes: 457401.3.peg.1688 or 457401.3.peg.1970 or 457401.3.peg.2220 or 457401.3.peg.4149 or 457401.3.peg.552 or (457401.3.peg.801 and 457401.3.peg.802 and 457401.3.peg.803 and 457401.3.peg.805)

16. L-alanyl-L-leucine transport via ABC system (ALALEUabc)
   L-alanyl-L-leucine [extracellular space] + ATP [cytosol] + H2O [cytosol] → ADP [cytosol] + L-alanyl-L-leucine [cytosol] + H+ [cytosol] + phosphate [cytosol]
   Genes: 457401.3.peg.1688 or 457401.3.peg.1970 or 457401.3.peg.2220 or 457401.3.peg.4149 or 457401.3.peg.552 or (457401.3.peg.801 and 457401.3.peg.802 and 457401.3.peg.803 and 457401.3.peg.805)

17. L-alanyl-L-threonine transport via ABC system (ALATHRabc)
   L-alanyl-L-threonine [extracellular space] + ATP [cytosol] + H2O [cytosol] → ADP [cytosol] + L-alanyl-L-threonine [cytosol] + H+ [cytosol] + phosphate [cytosol]
   Genes: 457401.3.peg.1688 or 457401.3.peg.1970 or 457401.3.peg.2220 or 457401.3.peg.4149 or 457401.3.peg.552 or (457401.3.peg.801 and 457401.3.peg.802 and 457401.3.peg.803 and 457401.3.peg.805)

18. L-Alanine Reversible Transport via Proton Symport (ALAt2r)
   L-alanine [extracellular space] + H+ [extracellular space] ⇌ L-alanine [cytosol] + H+ [cytosol]
   Genes: 457401.3.peg.3511

19. Allatoin transport in via proton symport (ALLTNt2r)
   Allantoin [extracellular space] + H+ [extracellular space] ⇌ Allantoin [cytosol] + H+ [cytosol]
   Genes: 457401.3.peg.2151

20. arbutin transport via PEP:Pyr PTS (ARBTpts)
   Arbutin [extracellular space] + Phosphoenolpyruvate [cytosol] → Arbutin 6-phosphate [cytosol] + pyruvate [cytosol]
   Genes: (457401.3.peg.1479 and 457401.3.peg.3965) or (457401.3.peg.3965 and 457401.3.peg.4445) or (457401.3.peg.3965 and 457401.3.peg.979)

21. L-arabinose transport via ABC system (ARBabc), EC 3.6.3.17
   L-arabinose [extracellular space] + ATP [cytosol] + H2O [cytosol] → ADP [cytosol] + L-arabinose [cytosol] + H+ [cytosol] + phosphate [cytosol]
   Genes: (457401.3.peg.151 and 457401.3.peg.152 and 457401.3.peg.153) or 457401.3.peg.693

22. L-arabinose transport via proton symport (ARBt2r)
   L-arabinose [extracellular space] + H+ [extracellular space] ⇌ L-arabinose [cytosol] + H+ [cytosol]
   Genes: 457401.3.peg.2594 or 457401.3.peg.2707

23. L-arginine transport via ABC system (ARGabc), EC 3.6.3.21
   L-argininium(1+) [extracellular space] + ATP [cytosol] + H2O [cytosol] → ADP [cytosol] + L-argininium(1+) [cytosol] + H+ [cytosol] + phosphate [cytosol]
   Genes: 457401.3.peg.1416 and 457401.3.peg.1418 and 457401.3.peg.1419 and 457401.3.peg.1420

24. Y+Lat2 Utilized Transport (r1667)
   L-argininium(1+) [extracellular space] + Ornithine [cytosol] ⇌ L-argininium(1+) [cytosol] + Ornithine [extracellular space]
   Genes: 457401.3.peg.457

25. ornithine transport via ABC system (ORNabc), EC 3.6.3.21
   ATP [cytosol] + H2O [cytosol] + Ornithine [extracellular space] → ADP [cytosol] + H+ [cytosol] + Ornithine [cytosol] + phosphate [cytosol]
   Genes: 457401.3.peg.1565

26. putrescine/ornithine antiporter (PTRCORNt7)
   Ornithine [cytosol] + Putrescine [extracellular space] ⇌ Ornithine [extracellular space] + Putrescine [cytosol]
   Genes: 457401.3.peg.1821

27. L arginine transport in via proton symport (ARGt2)
   L-argininium(1+) [extracellular space] + H+ [extracellular space] → L-argininium(1+) [cytosol] + H+ [cytosol]

28. L-asparagine reversible transport via proton symport (ASNt2r)
   L-asparagine [extracellular space] + H+ [extracellular space] ⇌ L-asparagine [cytosol] + H+ [cytosol]

29. arsenite transport via diffusion (ASO3t)
   arsenite [extracellular space] ⇌ arsenite [cytosol]
   Genes: 457401.3.peg.4198

30. Arsenate transport via permease (ASO4t)
   arsenate [extracellular space] ⇌ arsenate [cytosol]
   Genes: 457401.3.peg.4198

31. L-aspartate transport via ABC system (ASPabc), EC 3.6.3.21
   L-aspartate(1-) [extracellular space] + ATP [cytosol] + H2O [cytosol] → ADP [cytosol] + L-aspartate(1-) [cytosol] + H+ [cytosol] + phosphate [cytosol]
   Genes: 457401.3.peg.1853 and 457401.3.peg.1854 and 457401.3.peg.1855 and 457401.3.peg.1856 and 457401.3.peg.2518 and 457401.3.peg.2519 and 457401.3.peg.2520

32. L-aspartate transport in via proton symport (ASPt2)
   L-aspartate(1-) [extracellular space] + H+ [extracellular space] → L-aspartate(1-) [cytosol] + H+ [cytosol]
   Genes: 457401.3.peg.3355

33. L-asparate transport via proton symport (3 H) (ASPt2_3)
   L-aspartate(1-) [extracellular space] + 3 H+ [extracellular space] → L-aspartate(1-) [cytosol] + 3 H+ [cytosol]
   Genes: 457401.3.peg.3722 and 457401.3.peg.3788

34. Bile acid transport, cholate (BIACt1)
   Cholate [extracellular space] + H+ [extracellular space] ⇌ Cholate [cytosol] + H+ [cytosol]

35. Bile acid transport, 7-Dehydrocholate (BIACt4)
   3alpha,12alpha-Dihydroxy-7-oxo-5beta-cholanate [extracellular space] + H+ [extracellular space] ⇌ 3alpha,12alpha-Dihydroxy-7-oxo-5beta-cholanate [cytosol] + H+ [cytosol]

36. Biotin transport via ABC system (BTNabc)
   ATP [cytosol] + Biotin [extracellular space] + H2O [cytosol] → ADP [cytosol] + Biotin [cytosol] + H+ [cytosol] + phosphate [cytosol]

37. butanesulfonate transport via ABC system (BUTSO3abc)
   ATP [cytosol] + butanesulfonate [extracellular space] + H2O [cytosol] → ADP [cytosol] + butanesulfonate [cytosol] + H+ [cytosol] + phosphate [cytosol]
   Genes: 457401.3.peg.1258 and 457401.3.peg.1260 and 457401.3.peg.1261

38. Butyrate transport via proton symport (BUTt2)
   butyrate [extracellular space] + H+ [extracellular space] → butyrate [cytosol] + H+ [cytosol]
   Genes: 457401.3.peg.1657

39. Calcium transport via proton antiport, irreversible (CAt4i)
   calcium(2+) [extracellular space] + H+ [cytosol] → calcium(2+) [cytosol] + H+ [extracellular space]
   Genes: 457401.3.peg.830

40. Cob(1)alamin transport via ABC system (CBL1abc), EC 3.6.3.33
   ATP [cytosol] + Cob(I)alamin [extracellular space] + H2O [cytosol] → ADP [cytosol] + Cob(I)alamin [cytosol] + H+ [cytosol] + phosphate [cytosol]
   Genes: 457401.3.peg.348 and 457401.3.peg.350 and 457401.3.peg.3663 and 457401.3.peg.4427

41. Cob(II)alamin transport via ABC system (CBL2abc)
   ATP [cytosol] + Cob(II)alamin [extracellular space] + H2O [cytosol] → ADP [cytosol] + Cob(II)alamin [cytosol] + H+ [cytosol] + phosphate [cytosol]
   Genes: 457401.3.peg.348 and 457401.3.peg.350 and 457401.3.peg.3663

42. cadmium transport out via ABC system (CD2abc1), EC 3.6.3.3, 3.6.3.46
   ATP [cytosol] + Cadmium [cytosol] + H2O [cytosol] → ADP [cytosol] + Cadmium [extracellular space] + H+ [cytosol] + phosphate [cytosol]
   Genes: 457401.3.peg.2179 or 457401.3.peg.4234

43. L-cysteinylglycine transport via ABC system (CGLYabc)
   ATP [cytosol] + L-cysteinylglycine [extracellular space] + H2O [cytosol] → ADP [cytosol] + L-cysteinylglycine [cytosol] + H+ [cytosol] + phosphate [cytosol]
   Genes: 457401.3.peg.1688 or 457401.3.peg.1970 or 457401.3.peg.2220 or 457401.3.peg.4149 or 457401.3.peg.552 or (457401.3.peg.801 and 457401.3.peg.802 and 457401.3.peg.803 and 457401.3.peg.805)

44. choline transport via proton symport, reversible (CHLt2r)
   Choline [extracellular space] + H+ [extracellular space] ⇌ Choline [cytosol] + H+ [cytosol]
   Genes: 457401.3.peg.2353 or 457401.3.peg.254

45. trans-Cinnamate transport in via proton symport reversible (CINNMt2r)
   trans-Cinnamate [extracellular space] + H+ [extracellular space] ⇌ trans-Cinnamate [cytosol] + H+ [cytosol]

46. CO2 Transporter via Diffusion (CO2t)
   CO2 [extracellular space] ⇌ CO2 [cytosol]

47. cobalt transport in/out via permease (no H+) (COBALTt5)
   Co2+ [cytosol] ⇌ Co2+ [extracellular space]
   Genes: 457401.3.peg.4600

48. L-carnitine transport via ABC system (CRNabc)
   ATP [cytosol] + L-Carnitine [extracellular space] + H2O [cytosol] → ADP [cytosol] + L-Carnitine [cytosol] + H+ [cytosol] + phosphate [cytosol]

49. Carnitine/butyrobetaine antiporter (CRNt7)
   L-Carnitine [extracellular space] + gamma-butyrobetaine [cytosol] ⇌ L-Carnitine [cytosol] + gamma-butyrobetaine [extracellular space]
   Genes: 457401.3.peg.3542

50. cytosine transport in via proton symport (CSNt2)
   cytosine [extracellular space] + H+ [extracellular space] → cytosine [cytosol] + H+ [cytosol]
   Genes: 457401.3.peg.2330

51. Crotonobetaine transport (CTBTt)
   crotonobetaine [cytosol] → crotonobetaine [extracellular space]

52. Cyanate transport via proton symport (CYNTt2)
   Cyanate [extracellular space] + H+ [extracellular space] → Cyanate [cytosol] + H+ [cytosol]
   Genes: 457401.3.peg.2325

53. L-cysteine reversible transport via proton symport (CYSt2r)
   L-cysteine [extracellular space] + H+ [extracellular space] ⇌ L-cysteine [cytosol] + H+ [cytosol]

54. cytidine transport in via proton symport (CYTDt2)
   Cytidine [extracellular space] + H+ [extracellular space] → Cytidine [cytosol] + H+ [cytosol]
   Genes: 457401.3.peg.1470 or 457401.3.peg.2571

55. Cytidine Transport in via Sodium Symport (CYTDt4)
   Cytidine [extracellular space] + Sodium [extracellular space] → Cytidine [cytosol] + Sodium [cytosol]
   Genes: 457401.3.peg.1991

56. deoxyadenosine transport in via proton symport reversible (DADNt2r)
   2-deoxyadenosine [extracellular space] + H+ [extracellular space] ⇌ 2-deoxyadenosine [cytosol] + H+ [cytosol]
   Genes: 457401.3.peg.1470 and 457401.3.peg.2571

57. D-Alanine Transport via Proton Symport (DALAt2r)
   D-alanine [extracellular space] + H+ [extracellular space] ⇌ D-alanine [cytosol] + H+ [cytosol]
   Genes: 457401.3.peg.3866 or 457401.3.peg.3866

58. deoxycytidine transport in via proton symport reversible (DCYTt2r)
   Deoxycytidine [extracellular space] + H+ [extracellular space] ⇌ Deoxycytidine [cytosol] + H+ [cytosol]
   Genes: 457401.3.peg.1470 or 457401.3.peg.2571

59. Fatty acid (dodecanoate) transport via facilitated irreversible diffusion (DDCAt)
   laurate [extracellular space] ⇌ laurate [cytosol]

60. 2-dehydro-3-deoxy-D-gluconate transport via proton symport, reversible (DDGLCNt2r)
   2-Dehydro-3-deoxy-D-gluconate [extracellular space] + H+ [extracellular space] ⇌ 2-Dehydro-3-deoxy-D-gluconate [cytosol] + H+ [cytosol]
   Genes: 457401.3.peg.4488

61. deoxyguanosine transport in via proton symport (DGSNt2)
   Deoxyguanosine [extracellular space] + H+ [extracellular space] → Deoxyguanosine [cytosol] + H+ [cytosol]
   Genes: 457401.3.peg.1470 or 457401.3.peg.2571

62. 2,3-dihydroxicinnamic acid transport in via proton symport reversible (DHCINNMt2r)
   2,3-dihydroxicinnamic acid [extracellular space] + H+ [extracellular space] ⇌ 2,3-dihydroxicinnamic acid [cytosol] + H+ [cytosol]

63. 3-(2,3-Dihydroxyphenyl)propanoate transport in via proton symport reversible (DHPPPNt2r)
   3-(2,3-Dihydroxyphenyl)propanoate [extracellular space] + H+ [extracellular space] ⇌ 3-(2,3-Dihydroxyphenyl)propanoate [cytosol] + H+ [cytosol]

64. deoxyinosine transport in via proton symport (DINSt2)
   Deoxyinosine [extracellular space] + H+ [extracellular space] → Deoxyinosine [cytosol] + H+ [cytosol]
   Genes: 457401.3.peg.1470 or 457401.3.peg.2571

65. Deoxyribose transport via ABC system (DRIBabc)
   ATP [cytosol] + 2-deoxy-D-ribose [extracellular space] + H2O [cytosol] → ADP [cytosol] + 2-deoxy-D-ribose [cytosol] + H+ [cytosol] + phosphate [cytosol]
   Genes: 457401.3.peg.3934 and 457401.3.peg.3935 and 457401.3.peg.3936 and 457401.3.peg.3937

66. d_Serine transport via proton symport (DSERt2r)
   H+ [extracellular space] + D-serine [extracellular space] ⇌ H+ [cytosol] + D-serine [cytosol]
   Genes: 457401.3.peg.3866

67. deoxyuridine transport in via proton symport (DURIt2)
   Deoxyuridine [extracellular space] + H+ [extracellular space] → Deoxyuridine [cytosol] + H+ [cytosol]
   Genes: 457401.3.peg.1470 or 457401.3.peg.2571

68. D-Lactate Transport via Proton Symport (D_LACt2)
   H+ [extracellular space] + (R)-lactate [extracellular space] ⇌ H+ [cytosol] + (R)-lactate [cytosol]

69. Ethanolamine transport in via proton symport (ETHAt2)
   etha [extracellular space] + H+ [extracellular space] → Ethanolamine [cytosol] + H+ [cytosol]
   Genes: 457401.3.peg.951

70. ethanesulfonate transport via ABC system (ETHSO3abc)
   ATP [cytosol] + ethanesulfonate [extracellular space] + H2O [cytosol] → ADP [cytosol] + ethanesulfonate [cytosol] + H+ [cytosol] + phosphate [cytosol]
   Genes: 457401.3.peg.1258 and 457401.3.peg.1260 and 457401.3.peg.1261

71. Ethanol Reversible Transport (ETOHt)
   ethanol [extracellular space] ⇌ ethanol [cytosol]

72. Fucose 1-phosphate transport via phosphate antiport (F1PPt)
   L-Fucose 1-phosphate [extracellular space] + 2 phosphate [cytosol] ⇌ L-Fucose 1-phosphate [cytosol] + 2 phosphate [extracellular space]
   Genes: 457401.3.peg.4022

73. iron (II) transport via ABC system (FE2abc)
   ATP [cytosol] + Fe2+ [extracellular space] + H2O [cytosol] → ADP [cytosol] + Fe2+ [cytosol] + H+ [cytosol] + phosphate [cytosol]
   Genes: 457401.3.peg.4295

74. iron (III) transport via ABC system (FE3abc), EC 3.6.3.30
   ATP [cytosol] + Fe3+ [extracellular space] + H2O [cytosol] → ADP [cytosol] + Fe3+ [cytosol] + H+ [cytosol] + phosphate [cytosol]

75. iron III transport (FE3t4)
   Fe3+ [extracellular space] → Fe3+ [cytosol]
   Genes: 457401.3.peg.1173 and 457401.3.peg.1174

76. Ferrichrome transport via ABC module (FECRMabc)
   ATP [cytosol] + Ferrichrome [extracellular space] + H2O [cytosol] → ADP [cytosol] + Ferrichrome [cytosol] + H+ [cytosol] + phosphate [cytosol]
   Genes: 457401.3.peg.3656 and 457401.3.peg.3657 and 457401.3.peg.3658

77. iron (III) dicitrate transport via ABC system (FEDCabc)
   ATP [cytosol] + 2 Citrate [extracellular space] + Fe3+ [extracellular space] + H2O [cytosol] → ADP [cytosol] + 2 Citrate [cytosol] + Fe3+ [cytosol] + H+ [cytosol] + phosphate [cytosol]
   Genes: 457401.3.peg.3394 and 457401.3.peg.3396 and 457401.3.peg.3398

78. Citrate transport via succinate antiport (CITt7)
   Citrate [extracellular space] + Succinate [cytosol] ⇌ Citrate [cytosol] + Succinate [extracellular space]
   Genes: 457401.3.peg.1893 or 457401.3.peg.3127

79. Succintate transport via proton symport (3 H) (SUCCt2_3)
   3 H+ [extracellular space] + Succinate [extracellular space] → 3 H+ [cytosol] + Succinate [cytosol]
   Genes: 457401.3.peg.3722 and 457401.3.peg.3788

80. succinate transport via proton symport (SUCCt2r)
   H+ [extracellular space] + Succinate [extracellular space] ⇌ H+ [cytosol] + Succinate [cytosol]

81. formate transport in via proton symport (FORt2r)
   Formate [extracellular space] + H+ [extracellular space] ⇌ Formate [cytosol] + H+ [cytosol]

82. D-fructose transport via PEP:Pyr PTS (FRUpts)
   D-Fructose [extracellular space] + Phosphoenolpyruvate [cytosol] → D-Fructose 1-phosphate [cytosol] + pyruvate [cytosol]
   Genes: (457401.3.peg.1479 and 457401.3.peg.1983 and 457401.3.peg.1985) or (457401.3.peg.1479 and 457401.3.peg.4444) or (457401.3.peg.1479 and 457401.3.peg.4499 and 457401.3.peg.4500) or (457401.3.peg.1983 and 457401.3.peg.1985 and 457401.3.peg.4444 and 457401.3.peg.4445 and 457401.3.peg.4499 and 457401.3.peg.4500 and 457401.3.peg.979) or (457401.3.peg.1983 and 457401.3.peg.1985 and 457401.3.peg.979) or (457401.3.peg.4444 and 457401.3.peg.4445) or (457401.3.peg.4499 and 457401.3.peg.4500 and 457401.3.peg.979)

83. fumarate reversible transport via symport (FUMt2r)
   Fumarate [extracellular space] + H+ [extracellular space] ⇌ Fumarate [cytosol] + H+ [cytosol]
   Genes: 457401.3.peg.1887 or 457401.3.peg.3855

84. Glucose-6-phosphate transport via phosphate antiport (G6Pt6_2)
   D-Glucose 6-phosphate [extracellular space] + 2 phosphate [cytosol] ⇌ D-Glucose 6-phosphate [cytosol] + 2 phosphate [extracellular space]
   Genes: 457401.3.peg.4022

85. galactarate transport in via proton symport (GALACt)
   D-Galactarate [extracellular space] + H+ [extracellular space] ⇌ D-Galactarate [cytosol] + H+ [cytosol]
   Genes: 457401.3.peg.2758 or 457401.3.peg.3063 or 457401.3.peg.3063

86. D-galactonate transport via proton symport, reversible (GALCTNt2r)
   D-Galactonate [extracellular space] + H+ [extracellular space] ⇌ D-Galactonate [cytosol] + H+ [cytosol]
   Genes: 457401.3.peg.3457 or 457401.3.peg.3996

87. Galactitol transport via PEP:Pyr PTS (GALTpts)
   galactitol [extracellular space] + Phosphoenolpyruvate [cytosol] → Galactitol 1-phosphate [cytosol] + pyruvate [cytosol]
   Genes: (457401.3.peg.1479 and 457401.3.peg.2060 and 457401.3.peg.2061 and 457401.3.peg.2062) or (457401.3.peg.2060 and 457401.3.peg.2061 and 457401.3.peg.2062 and 457401.3.peg.4445) or (457401.3.peg.2060 and 457401.3.peg.2061 and 457401.3.peg.2062 and 457401.3.peg.979)

88. galacturonate transport in via proton symport (GALURt2r)
   D-Galacturonate [cytosol] + H+ [cytosol] ⇌ D-Galacturonate [extracellular space] + H+ [extracellular space]
   Genes: 457401.3.peg.3095

89. D-galactose transport via ABC system (GALabc), EC 3.6.3.17
   ATP [cytosol] + D-Galactose [extracellular space] + H2O [cytosol] → ADP [cytosol] + D-Galactose [cytosol] + H+ [cytosol] + phosphate [cytosol]
   Genes: 457401.3.peg.2004 and 457401.3.peg.2005 and 457401.3.peg.2006

90. D-Galactose Transport via Proton Symport (GALt2_2)
   D-Galactose [extracellular space] + 2 H+ [extracellular space] ⇌ D-Galactose [cytosol] + 2 H+ [cytosol]
   Genes: 457401.3.peg.2594 or 457401.3.peg.2707

91. gamma-butyrobetaine transport (GBBTNt)
   gamma-butyrobetaine [cytosol] → gamma-butyrobetaine [extracellular space]

92. Glycoaldehydye reversible transport (GCALDt)
   glycolaldehyde [extracellular space] ⇌ glycolaldehyde [cytosol]

93. D-gluconate transport via proton symport, reversible (GLCNt2r)
   D-gluconate [extracellular space] + H+ [extracellular space] ⇌ D-gluconate [cytosol] + H+ [cytosol]
   Genes: 457401.3.peg.4288

94. glucarate transport in via proton symport (GLCRt2)
   D-glucarate(2-) [extracellular space] + H+ [extracellular space] ⇌ D-glucarate(2-) [cytosol] + H+ [cytosol]
   Genes: 457401.3.peg.2758 or 457401.3.peg.3063 or 457401.3.peg.3063

95. glucuronate transport in via proton symport (GLCURt2r)
   D-glucuronate [extracellular space] + H+ [extracellular space] ⇌ D-glucuronate [cytosol] + H+ [cytosol]
   Genes: 457401.3.peg.3095

96. D-glucose transport via ABC system (GLCabc), EC 3.6.3.17
   ATP [cytosol] + D-glucose [extracellular space] + H2O [cytosol] → ADP [cytosol] + D-glucose [cytosol] + H+ [cytosol] + phosphate [cytosol]
   Genes: 457401.3.peg.693

97. D-glucose transport via PEP:Pyr PTS (GLCpts)
   D-glucose [extracellular space] + Phosphoenolpyruvate [cytosol] → D-Glucose 6-phosphate [cytosol] + pyruvate [cytosol]
   Genes: (457401.3.peg.1092 and 457401.3.peg.1479 and 457401.3.peg.4445 and 457401.3.peg.978 and 457401.3.peg.979) or 457401.3.peg.2555 or 457401.3.peg.4005 or 457401.3.peg.441

98. L-glutamine transport via ABC system (GLNabc), EC 3.6.3.21
   ATP [cytosol] + L-glutamine [extracellular space] + H2O [cytosol] → ADP [cytosol] + L-glutamine [cytosol] + H+ [cytosol] + phosphate [cytosol]
   Genes: 457401.3.peg.1707

99. L-glutamate transport via ABC system (GLUabc), EC 3.6.3.21
   ATP [cytosol] + L-glutamate(1-) [extracellular space] + H2O [cytosol] → ADP [cytosol] + L-glutamate(1-) [cytosol] + H+ [cytosol] + phosphate [cytosol]
   Genes: 457401.3.peg.1853 and 457401.3.peg.1854 and 457401.3.peg.1855 and 457401.3.peg.1856 and 457401.3.peg.2518 and 457401.3.peg.2519 and 457401.3.peg.2520

100. 4-aminobutyrate/glutamate antiport (GLUABUTt7)
   4-Aminobutanoate [cytosol] + L-glutamate(1-) [extracellular space] ⇌ 4-Aminobutanoate [extracellular space] + L-glutamate(1-) [cytosol]
   Genes: 457401.3.peg.547

101. 4-aminobutyrate reversible transport in via proton symport, irreversible (ABUTt2)
   4-Aminobutanoate [extracellular space] + H+ [extracellular space] → 4-Aminobutanoate [cytosol] + H+ [cytosol]
   Genes: 457401.3.peg.2880

102. L-glutamate transport via proton symport, reversible (GLUt2r)
   L-glutamate(1-) [extracellular space] + H+ [extracellular space] ⇌ L-glutamate(1-) [cytosol] + H+ [cytosol]
   Genes: 457401.3.peg.3355

103. Glycyl-L-asparagine transport via ABC system (GLYASNabc)
   ATP [cytosol] + Glycyl-L-asparagine [extracellular space] + H2O [cytosol] → ADP [cytosol] + Glycyl-L-asparagine [cytosol] + H+ [cytosol] + phosphate [cytosol]
   Genes: 457401.3.peg.1688 or 457401.3.peg.1970 or 457401.3.peg.2220 or 457401.3.peg.4149 or 457401.3.peg.552 or (457401.3.peg.801 and 457401.3.peg.802 and 457401.3.peg.803 and 457401.3.peg.805)

104. Glycyl-L-aspartate transport via ABC system (GLYASPabc)
   ATP [cytosol] + Glycyl-L-aspartate [extracellular space] + H2O [cytosol] → ADP [cytosol] + Glycyl-L-aspartate [cytosol] + H+ [cytosol] + phosphate [cytosol]
   Genes: 457401.3.peg.1688 or 457401.3.peg.1970 or 457401.3.peg.2220 or 457401.3.peg.4149 or 457401.3.peg.552 or (457401.3.peg.801 and 457401.3.peg.802 and 457401.3.peg.803 and 457401.3.peg.805)

105. Glycine betaine transport via ABC system (GLYBabc)
   ATP [cytosol] + glycine betaine [extracellular space] + H2O [cytosol] → ADP [cytosol] + glycine betaine [cytosol] + H+ [cytosol] + phosphate [cytosol]
   Genes: 457401.3.peg.2864 and 457401.3.peg.2866

106. Glycine betaine transport via proton symport, reversible (GLYBt2r)
   glycine betaine [extracellular space] + H+ [extracellular space] ⇌ glycine betaine [cytosol] + H+ [cytosol]
   Genes: 457401.3.peg.254

107. sn-Glycerol 3-phosphate transport via ABC system (GLYC3Pabc), EC 3.6.3.20
   ATP [cytosol] + Glycerol 3-phosphate [extracellular space] + H2O [cytosol] → ADP [cytosol] + Glycerol 3-phosphate [cytosol] + H+ [cytosol] + phosphate [cytosol]
   Genes: 457401.3.peg.4252 and 457401.3.peg.4253 and 457401.3.peg.4254 and 457401.3.peg.4255

108. glycerol-3-phosphate transport in via proton symport (GLYC3Pt)
   Glycerol 3-phosphate [extracellular space] + H+ [extracellular space] ⇌ Glycerol 3-phosphate [cytosol] + H+ [cytosol]
   Genes: 457401.3.peg.1641

109. glycolate transport via proton symport, reversible (GLYCLTt2r)
   glycolate [extracellular space] + H+ [extracellular space] ⇌ glycolate [cytosol] + H+ [cytosol]
   Genes: 457401.3.peg.3220

110. Gly-Cys ABC transporter (GLYCYSabc)
   ATP [cytosol] + Gly-Cys [extracellular space] + H2O [cytosol] → ADP [cytosol] + Gly-Cys [cytosol] + H+ [cytosol] + phosphate [cytosol]
   Genes: 457401.3.peg.1688 or 457401.3.peg.1970 or 457401.3.peg.2220 or 457401.3.peg.4149 or 457401.3.peg.552 or (457401.3.peg.801 and 457401.3.peg.802 and 457401.3.peg.803 and 457401.3.peg.805)

111. Glycerol Transport via Channel (GLYCt)
   Glycerol [cytosol] ⇌ Glycerol [extracellular space]
   Genes: 457401.3.peg.4470

112. Glycyl-L-glutamine transport via ABC system (GLYGLNabc)
   ATP [cytosol] + Glycyl-L-glutamine [extracellular space] + H2O [cytosol] → ADP [cytosol] + Glycyl-L-glutamine [cytosol] + H+ [cytosol] + phosphate [cytosol]
   Genes: 457401.3.peg.1688 or 457401.3.peg.1970 or 457401.3.peg.2220 or 457401.3.peg.4149 or 457401.3.peg.552 or (457401.3.peg.801 and 457401.3.peg.802 and 457401.3.peg.803 and 457401.3.peg.805)

113. Glycyl-L-glutamate transport via ABC system (GLYGLUabc)
   ATP [cytosol] + Glycyl-L-glutamate [extracellular space] + H2O [cytosol] → ADP [cytosol] + Glycyl-L-glutamate [cytosol] + H+ [cytosol] + phosphate [cytosol]
   Genes: 457401.3.peg.1688 or 457401.3.peg.1970 or 457401.3.peg.2220 or 457401.3.peg.4149 or 457401.3.peg.552 or (457401.3.peg.801 and 457401.3.peg.802 and 457401.3.peg.803 and 457401.3.peg.805)

114. Transport of Glycylleucine by the Apical Pept1 Amino Acid Transporters (GLYLEUPEPT1tc)
   Glycylleucine [extracellular space] + H+ [extracellular space] → Glycylleucine [cytosol] + H+ [cytosol]
   Genes: 457401.3.peg.1688 or 457401.3.peg.1970 or 457401.3.peg.2220 or 457401.3.peg.4149 or 457401.3.peg.552 or (457401.3.peg.801 and 457401.3.peg.802 and 457401.3.peg.803 and 457401.3.peg.805)

115. Glycyl-L-methionine transport via ABC system (GLYMETabc)
   ATP [cytosol] + Glycyl-L-methionine [extracellular space] + H2O [cytosol] → ADP [cytosol] + Glycyl-L-methionine [cytosol] + H+ [cytosol] + phosphate [cytosol]
   Genes: 457401.3.peg.1688 or 457401.3.peg.1970 or 457401.3.peg.2220 or 457401.3.peg.4149 or 457401.3.peg.552 or (457401.3.peg.801 and 457401.3.peg.802 and 457401.3.peg.803 and 457401.3.peg.805)

116. Glycyl-L-phenylalanine transport via ABC system (GLYPHEabc)
   ATP [cytosol] + Glycylphenylalanine [extracellular space] + H2O [cytosol] → ADP [cytosol] + Glycylphenylalanine [cytosol] + H+ [cytosol] + phosphate [cytosol]
   Genes: 457401.3.peg.1688 or 457401.3.peg.1970 or 457401.3.peg.2220 or 457401.3.peg.4149 or 457401.3.peg.552 or (457401.3.peg.801 and 457401.3.peg.802 and 457401.3.peg.803 and 457401.3.peg.805)